A KEGG organism pathway
Organism: Cellvibrio sp. KY-GH-1 (Prokaryotes > Bacteria > other Gammaproteobacteria > Cellvibrio)
Derived from the reference map by orthology, which does not show that the pathway is active here.

[Reaction sequence 1]
1) L-Aspartate => 4-Phospho-L-aspartate. ATP + L-Aspartate <=> ADP + 4-Phospho-L-aspartate (R00480, EC 2.7.2.4). Catalysed by aspartate kinase: D0C16_08955.
2) 4-Phospho-L-aspartate => L-Aspartate 4-semialdehyde. L-Aspartate 4-semialdehyde + Orthophosphate + NADP+ <=> 4-Phospho-L-aspartate + NADPH + H+ (R02291, EC 1.2.1.11). Catalysed by aspartate-semialdehyde dehydrogenase: asd (D0C16_06075).
3) L-Aspartate 4-semialdehyde <=> L-Homoserine. L-Homoserine + NAD+ <=> L-Aspartate 4-semialdehyde + NADH + H+ (R01773, EC 1.1.1.3). Catalysed by homoserine dehydrogenase: D0C16_00740. Alternatively: L-Homoserine + NADP+ <=> L-Aspartate 4-semialdehyde + NADPH + H+ (R01775, EC 1.1.1.3). Catalysed by homoserine dehydrogenase: D0C16_00740.
4) L-Homoserine => O-Phospho-L-homoserine. ATP + L-Homoserine <=> ADP + O-Phospho-L-homoserine (R01771, EC 2.7.1.39). Catalysed by phosphoserine / homoserine phosphotransferase: thrH (D0C16_03875).
5) O-Phospho-L-homoserine => L-Threonine. O-Phospho-L-homoserine + H2O <=> L-Threonine + Orthophosphate (R01466, EC 4.2.3.1). Catalysed by threonine synthase: D0C16_00745.

[Reaction sequence 2]
1) 3-Phospho-D-glycerate <=> 3-Phosphonooxypyruvate. 3-Phospho-D-glycerate + NAD+ <=> 3-Phosphonooxypyruvate + NADH + H+ (R01513, EC 1.1.1.95). Catalysed by D-3-phosphoglycerate dehydrogenase / 2-oxoglutarate reductase: D0C16_00190, D0C16_15180.
2) 3-Phosphonooxypyruvate <=> O-Phospho-L-serine. O-Phospho-L-serine + 2-Oxoglutarate <=> 3-Phosphonooxypyruvate + L-Glutamate (R04173, EC 2.6.1.52). Catalysed by phosphoserine aminotransferase: D0C16_00185.
3) O-Phospho-L-serine => L-Serine. O-Phospho-L-serine + H2O <=> L-Serine + Orthophosphate (R00582, EC 3.1.3.3). Catalysed by phosphoserine phosphatase: serB (D0C16_21570); phosphoserine / homoserine phosphotransferase: thrH.

[Reaction sequence 3]
1) Glycine + Lipoylprotein <=> [Protein]-S8-aminomethyldihydrolipoyllysine + CO2 (R03425, EC 1.4.4.2). Catalysed by glycine cleavage system P protein (glycine dehydrogenase): gcvP (D0C16_07235).
2) [Protein]-S8-aminomethyldihydrolipoyllysine + Tetrahydrofolate <=> Dihydrolipoylprotein + 5,10-Methylenetetrahydrofolate + Ammonia (R04125, EC 2.1.2.10). Catalysed by glycine cleavage system T protein (aminomethyltransferase): gcvT (D0C16_13585).
3) Dihydrolipoylprotein => Lipoylprotein. Dihydrolipoylprotein + NAD+ <=> Lipoylprotein + NADH + H+ (R03815, EC 1.8.1.4). Catalysed by dihydrolipoyl dehydrogenase: lpdA (D0C16_01830), lpdA (D0C16_18090).
4) From the substrate of step 2: Glycine + Tetrahydrofolate => Ammonia + 5,10-Methylenetetrahydrofolate. Glycine + Tetrahydrofolate + NAD+ <=> 5,10-Methylenetetrahydrofolate + Ammonia + CO2 + NADH + H+ (R01221, EC 1.4.1.27). Catalysed by glycine cleavage system P protein (glycine dehydrogenase): gcvP; dihydrolipoyl dehydrogenase: lpdA; glycine cleavage system T protein (aminomethyltransferase): gcvT; glycine cleavage system H protein: gcvH (D0C16_13590).

[Further reactions]
  L-2,4-Diaminobutanoate => N(gamma)-Acetyldiaminobutyrate. L-2,4-Diaminobutanoate + Acetyl-CoA <=> N(gamma)-Acetyldiaminobutyrate + CoA (R06978, EC 2.3.1.178). Catalysed by L-2,4-diaminobutyric acid acetyltransferase: D0C16_19220.
  Glycine <=> L-Serine. 5,10-Methylenetetrahydrofolate + Glycine + H2O <=> Tetrahydrofolate + L-Serine (R00945, EC 2.1.2.1). Catalysed by glycine hydroxymethyltransferase: D0C16_09480.
  L-Serine => Pyruvate. L-Serine <=> Pyruvate + Ammonia (R00220, EC 4.3.1.19). Catalysed by threonine dehydratase: ilvA (D0C16_15140).
  L-Threonine => 2-Oxobutanoate. L-Threonine <=> 2-Oxobutanoate + Ammonia (R00996, EC 4.3.1.19). Catalysed by threonine dehydratase: ilvA.
  D-Serine <=> Pyruvate. D-Serine <=> Pyruvate + Ammonia (R00221, EC 4.3.1.18). Catalysed by D-serine dehydratase: D0C16_18890.
  L-Serine => Phosphatidylserine. CDP-diacylglycerol + L-Serine <=> CMP + Phosphatidylserine (R01800, EC 2.7.8.8). Catalysed by CDP-diacylglycerol---serine O-phosphatidyltransferase: pssA (D0C16_19520).
  L-Serine => L-Tryptophan. L-Serine + Indoleglycerol phosphate <=> L-Tryptophan + D-Glyceraldehyde 3-phosphate + H2O (R02722, EC 4.2.1.20). Catalysed by tryptophan synthase alpha chain: D0C16_06050; tryptophan synthase beta chain: trpB (D0C16_06055).
  2-Phospho-D-glycerate <=> 3-Phospho-D-glycerate (R01518, EC 5.4.2.12). Catalysed by 2,3-bisphosphoglycerate-independent phosphoglycerate mutase: D0C16_17980.

Name of this pathway: Glycine, serine and threonine metabolism - Cellvibrio sp. KY-GH-1
KEGG pathway ceg00260
Class: Metabolism > Amino acid metabolism

[Modules complete in this genome]
  Serine biosynthesis, glycerate-3P => serine (M00020)
  Threonine biosynthesis, aspartate => homoserine => threonine (M00018)
  Glycine cleavage system (M00621)
